A KEGG organism pathway
Organism: Pseudonocardia sp. HH130630-07 (Prokaryotes > Bacteria > Actinomycetota > Pseudonocardia)
Projected from a reference pathway through KEGG orthologs, so not all of it need apply to this organism.
Only part of this genome's gene assignments is listed here.

[Reactions]
Formaldehyde => Formate. Formaldehyde + NAD+ + H2O <=> Formate + NADH + H+ (R00604, EC 1.2.1.46). Catalysed by glutathione-independent formaldehyde dehydrogenase: AFB00_26545.
Formaldehyde => Formate. 2 Formaldehyde + H2O <=> Formate + Methanol (R00614, EC 1.2.98.1). Catalysed by formaldehyde dismutase / methanol dehydrogenase: AFB00_08750, AFB00_13725.
2-Chloroethanol => Chloroacetaldehyde. 2-Chloroethanol + 2 Ferricytochrome c <=> Chloroacetaldehyde + 2 Ferrocytochrome c + 2 H+ (R05285, EC 1.1.2.8). Catalysed by alcohol dehydrogenase (cytochrome c): AFB00_23655.
Chloroacetaldehyde => Chloroacetic acid. Chloroacetaldehyde + NAD+ + H2O <=> Chloroacetic acid + NADH + H+ (R05286, EC 1.2.1.3). Catalysed by aldehyde dehydrogenase (NAD+): AFB00_24585, AFB00_27180.
Chloroacetic acid => Glycolate. Chloroacetic acid + H2O <=> Glycolate + Hydrochloric acid (R05287, EC 3.8.1.2, 3.8.1.3). Catalysed by 2-haloacid dehalogenase: AFB00_08010, AFB00_23100; haloacetate dehalogenase: AFB00_10155, AFB00_18415.
trans-3-Chloroallyl aldehyde => trans-3-Chloroacrylic acid. trans-3-Chloroallyl aldehyde + H2O <=> trans-3-Chloroacrylic acid + 2 H+ (R05237, EC 1.2.1.3). Catalysed by aldehyde dehydrogenase (NAD+): AFB00_24585, AFB00_27180.
cis-3-Chloroallyl aldehyde => cis-3-Chloroacrylic acid. cis-3-Chloroallyl aldehyde + H2O <=> cis-3-Chloroacrylic acid + 2 H+ (R05238, EC 1.2.1.3). Catalysed by aldehyde dehydrogenase (NAD+): AFB00_24585, AFB00_27180.

This pathway is Chloroalkane and chloroalkene degradation - Pseudonocardia sp. HH130630-07.
KEGG pathway phh00625
Class: Metabolism > Xenobiotics biodegradation and metabolism
